A KEGG organism pathway
Organism: Pantoea sp. X85 (Prokaryotes > Bacteria > Enterobacteria > Pantoea)
The steps and any description are KEGG's general ones. This genome's genes are matched to them by orthology.
Only part of this genome's gene assignments is listed here.

## Reaction sequence 1 (genes listed for only part of it)
Step 1: L-Glutamate => N-Acetyl-L-glutamate. Acetyl-CoA + L-Glutamate <=> CoA + N-Acetyl-L-glutamate (R00259, EC 2.3.1.1). Catalysed by amino-acid N-acetyltransferase: argA (P6287_15415).
Step 2: N-Acetyl-L-glutamate => N-Acetyl-L-glutamate 5-phosphate. ATP + N-Acetyl-L-glutamate <=> ADP + N-Acetyl-L-glutamate 5-phosphate (R02649, EC 2.7.2.8). Catalysed by acetylglutamate kinase: argB (P6287_18710).
Step 3: N-Acetyl-L-glutamate 5-phosphate => N-Acetyl-L-glutamate 5-semialdehyde. N-Acetyl-L-glutamate 5-semialdehyde + Orthophosphate + NADP+ <=> N-Acetyl-L-glutamate 5-phosphate + NADPH + H+ (R03443, EC 1.2.1.38). Catalysed by N-acetyl-gamma-glutamyl-phosphate reductase: argC (P6287_18715).
Step 4: N-Acetyl-L-glutamate 5-semialdehyde => N-Acetylornithine. N-Acetylornithine + 2-Oxoglutarate <=> N-Acetyl-L-glutamate 5-semialdehyde + L-Glutamate (R02283, EC 2.6.1.11). Catalysed by acetylornithine/N-succinyldiaminopimelate aminotransferase: P6287_17775.
Step 5: N-Acetylornithine => L-Ornithine. Reaction R00669 or R02282.

## Reaction sequence 2 (genes listed for only part of it)
Step 1: Ammonia => L-Glutamine. ATP + L-Glutamate + Ammonia <=> ADP + Orthophosphate + L-Glutamine (R00253, EC 6.3.1.2). Catalysed by glutamine synthetase: glnA (P6287_19425).
Step 2: L-Glutamine => Carbamoyl phosphate. 2 ATP + L-Glutamine + HCO3- + H2O <=> 2 ADP + Orthophosphate + L-Glutamate + Carbamoyl phosphate (R00575, EC 6.3.5.5). Catalysed by carbamoyl-phosphate synthase large subunit: carB (P6287_03370); carbamoyl-phosphate synthase small subunit: carA (P6287_03365).
Step 3: Carbamoyl phosphate => L-Citrulline. Carbamoyl phosphate + L-Ornithine <=> Orthophosphate + L-Citrulline (R01398, EC 2.1.3.3). Catalysed by ornithine carbamoyltransferase: argF (P6287_02660).
Step 4: L-Citrulline => N-(L-Arginino)succinate. Reaction R01954.
Step 5: N-(L-Arginino)succinate => L-Arginine. N-(L-Arginino)succinate <=> Fumarate + L-Arginine (R01086, EC 4.3.2.1). Catalysed by argininosuccinate lyase: argH (P6287_06315), argH (P6287_18700).
Step 6: L-Arginine => CO2 + Ammonia. Reaction R13308.

## Further reactions
- L-Glutamine => Ammonia. L-Glutamine + H2O <=> L-Glutamate + Ammonia (R00256, EC 3.5.1.2, 6.3.5.5). Catalysed by glutaminase: glsB (P6287_22975); carbamoyl-phosphate synthase large subunit: carB; carbamoyl-phosphate synthase small subunit: carA.
- Urea-1-carboxylate => CO2. Urea-1-carboxylate + H2O <=> 2 CO2 + 2 Ammonia (R00005, EC 3.5.1.54). Catalysed by allophanate hydrolase: atzF (P6287_03225).

Name of this pathway: Arginine biosynthesis - Pantoea sp. X85
KEGG pathway pane00220
Class: Metabolism > Amino acid metabolism

## Modules complete in this genome
- Ornithine biosynthesis, glutamate => ornithine (M00028)
